AGORA2 Cutibacterium acnes HL030PA1: Starch and sucrose metabolism
Organism: Cutibacterium acnes HL030PA1
17 reactions and 26 genes.

- cellobiose + H2O → 2 D-glucose in the cytosol. 1,4-beta-D-Glucan glucohydrolase (EC 3.2.1.21), encoded by HMPREF9601_RS00620 or (HMPREF9601_RS00820 or WP_002531407.1).
- H2O + alpha-Methyl-D-glucoside ⇌ D-glucose + methanol in the cytosol. beta-glucosidase (methyl-alpha-D-glucoside) (EC 3.2.1.21), encoded by HMPREF9601_RS00620.
- H2O + beta-Methylglucoside ⇌ D-glucose + methanol in the cytosol. beta-glucosidase (EC 3.2.1.21), encoded by HMPREF9601_RS00620.
- Maltose + phosphate ⇌ beta D-Glucose 1-phosphate + D-glucose in the cytosol. Maltose phosphorylase (EC 2.4.1.8), encoded by HMPREF9601_RS01210 and HMPREF9601_RS01210.
- phosphate + Trehalose ⇌ beta D-Glucose 1-phosphate + D-glucose in the cytosol. alpha,alpha-Trehalose:orthophosphate beta-D-glucosyltransferase (EC 2.4.1.64), encoded by HMPREF9601_RS01210 and HMPREF9601_RS01210.
- 2 Sucrose ⇌ 1F-beta-D-Fructosylsucrose + D-glucose in the cytosol. Sucrose:sucrose 1F-beta-D-fructosyltransferase, encoded by WP_002514680.1 or HMPREF9601_RS03615.
- Glycogen + phosphate → D-Glucose 1-phosphate in the cytosol. glycogen phosphorylase, encoded by HMPREF9601_RS09070 or WP_002517298.1.
- 3-Phospho-D-glyceroyl phosphate + D-Glucose 1-phosphate ⇌ 3-Phospho-D-glycerate + Alpha-D-Glucose 1,6-bisphosphate in the cytosol. 3 phospho D glyceroyl phosphate alpha D glucose 1 phosphate 6 phosphotransferase, encoded by WP_002519750.1 or WP_011183599.1 or HMPREF9601_RS09125.
- D-Glucose 6-phosphate + UDPglucose → H+ + alpha,alpha-Trehalose 6-phosphate + UDP in the cytosol. alpha,alpha-trehalose-phosphate synthase (UDP-forming) (EC 2.4.1.15), encoded by HMPREF9601_RS00470.
- H2O + alpha,alpha-Trehalose 6-phosphate → phosphate + Trehalose in the cytosol. trehalose-phosphatase (EC 3.1.3.12), encoded by HMPREF9601_RS00475.
- Trehalose ⇌ Maltose in the cytosol. maltose trehalose isomerase (EC 5.4.99.16), encoded by (WP_002526306.1 or HMPREF9601_RS01235) or (WP_002523626.1 or HMPREF9601_RS07830).
- Maltose + maltotriose → D-glucose + Maltotetraose in the cytosol. Amylomaltase (maltotriose) (EC 2.4.1.25), encoded by HMPREF9601_RS03605.
- Maltose + Maltotetraose → D-glucose + maltopentaose in the cytosol. Amylomaltase (maltotetraose) (EC 2.4.1.25), encoded by HMPREF9601_RS03605.
- Maltose + maltopentaose → D-glucose + Maltohexaose in the cytosol. Amylomaltase (maltopentaose) (EC 2.4.1.25), encoded by HMPREF9601_RS03605.
- Maltose + Maltohexaose → D-glucose + maltoheptaose in the cytosol. Amylomaltase (maltohexaose) (EC 2.4.1.25), encoded by HMPREF9601_RS03605.
- H2O + Maltose → 2 D-glucose in the cytosol. Alpha-Glucosidase (EC 3.2.1.20), encoded by (WP_002523176.1 or HMPREF9601_RS08610 or HMPREF9601_RS06545) or HMPREF9601_RS0111455 or (HMPREF9601_RS05760 or WP_002514269.1).
- H2O + Trehalose → 2 D-glucose in the cytosol. Alpha, Alpha-Trehalase (EC 3.2.1.28), encoded by HMPREF9601_RS08615 or WP_002518535.1.